molybdenum cofactor biosynthesis in Parasporobacterium paucivorans
Subsystem of 115544.0 (lanl/friendlyNets), a genome-scale metabolic model of Parasporobacterium paucivorans. It holds 7 reactions and 10 genes.
The model file names no subsystems; reactions are grouped by the subsystem or pathway that their identifiers have in BiGG, VMH, KEGG or MetaCyc, so a group may be only a fragment of its pathway.

1. ATP phosphohydrolase (molybdate-importing), EC 3.6.3.29, 3.A.1.8.-
   Molybdate [extracellular space] + H2O [cytosol] + ATP [cytosol] -> Molybdate [cytosol] + ADP [cytosol] + Phosphate [cytosol] + H+ [cytosol]
   Genes: SHI57866.1 or SHI86132.1 or SHJ29626.1

2. adenylyl-molybdopterin:molybdate molybdate transferase (AMP-forming), EC 2.10.1.1
   5'-O-{[({[(5aR,8R,9aR)-2-amino-4-oxo-6-sulfanyl-7-sulfido-3,5,5a,8,9a,10-hexahydro-4H-pyrano[3,2-g]pteridin-8-yl]methoxy}phosphinato)oxy]phosphinato}adenosine + H+ + Molybdate -> Mo-molybdopterin + H2O + AMP  (cytosol)
   Genes: SHI81119.1 or SHI80967.1 or SHI33499.1

3. rxn45425_c0, EC 4.1.99.22
   A(H2) + S-Adenosyl-L-methionine + GTP <-> 5'-Deoxyadenosine + an oxidized electron carrier + (8S)-3',8-cyclo-7,8-dihydroguanosine 5'-triphosphate + L-Methionine + H+  (cytosol)
   Genes: SHI81009.1

4. rxn45996_c0, EC 4.6.1.17
   H2O + (8S)-3',8-cyclo-7,8-dihydroguanosine 5'-triphosphate <-> PPi + 8-amino-2,12,12-trihydroxy-4,4a,5a,6,9,10,11,11a,12,12a-decahydro-[1,3,2]dioxaphosphinino[4',5':5,6]pyrano[3,2-g]pteridine 2-oxide  (cytosol)
   Genes: SHI81044.1

5. rxn41896_c0, EC 2.8.1.12
   8-amino-2,12,12-trihydroxy-4,4a,5a,6,9,10,11,11a,12,12a-decahydro-[1,3,2]dioxaphosphinino[4',5':5,6]pyrano[3,2-g]pteridine 2-oxide + 2 Thiocarboxylated-MPT-synthases + H2O <-> Molybdopterin + 2 C-terminal Gly-Gly residue + 4 H+  (cytosol)
   Genes: SHJ38072.1

6. thiocarboxylated molybdopterin synthase:cyclic pyranopterin monophosphate sulfurtransferase, EC 2.8.1.12
   2 MPT-Synthases + Molybdopterin -> H2O + 8-amino-2,12,12-trihydroxy-4,4a,5a,6,9,10,11,11a,12,12a-decahydro-[1,3,2]dioxaphosphinino[4',5':5,6]pyrano[3,2-g]pteridine 2-oxide + 2 Thiocarboxylated-MPT-synthases  (cytosol)
   Genes: SHJ38072.1

7. ATP:molybdopterin adenylyltransferase, EC 2.7.7.75
   ATP + Molybdopterin <-> PPi + 5'-O-{[({[(5aR,8R,9aR)-2-amino-4-oxo-6-sulfanyl-7-sulfido-3,5,5a,8,9a,10-hexahydro-4H-pyrano[3,2-g]pteridin-8-yl]methoxy}phosphinato)oxy]phosphinato}adenosine  (cytosol)
   Genes: SHI81159.1